One subsystem of SRR9220211.asm1 (Gibbons-Lab/2021_microbiome_course_data), a genome-scale metabolic model of an organism or community that the file does not name: 22 reactions and 1 gene.
The model file names no subsystems; reactions are grouped by the subsystem or pathway that their identifiers have in BiGG, VMH, KEGG or MetaCyc, so a group may be only a fragment of its pathway.

1. 3 Hydroxyacyl ACPCoA Transacylase
   (R)-3-Hydroxyoctanoyl-[acyl-carrier protein] + Coenzyme A <=> Acyl carrier protein + (R)-Hydroxyoctanoyl-CoA  (cytosol)

2. 3R  3 Hydroxyacyl CoANADP oxidoreductase, EC 1.1.1.36
   3-Oxooctanoyl-CoA + H+ + Nicotinamide adenine dinucleotide phosphate - reduced <=> (R)-Hydroxyoctanoyl-CoA + Nicotinamide adenine dinucleotide phosphate  (cytosol)
   Genes: k141_555_43

3. 3R  3 Hydroxyacyl CoANADP oxidoreductase, EC 1.1.1.36
   3-Oxodecanoyl-CoA + H+ + Nicotinamide adenine dinucleotide phosphate - reduced <=> (R)-Hydroxydecanoyl-CoA + Nicotinamide adenine dinucleotide phosphate  (cytosol)
   Genes: k141_555_43

4. R  Hydroxyacyl CoANADP oxidoreductase
   3-Oxododecanoyl-CoA + H+ + Nicotinamide adenine dinucleotide phosphate - reduced <=> (R)-3-Hydroxydodecanoyl-CoA + Nicotinamide adenine dinucleotide phosphate  (cytosol)
   Genes: k141_555_43

5. R  Hydroxyacyl CoANADP oxidoreductase
   3 oxo 5Z dodedecenyl CoA + H+ + Nicotinamide adenine dinucleotide phosphate - reduced <=> (R)-Hydroxydodecanoyl-5-en-CoA + Nicotinamide adenine dinucleotide phosphate  (cytosol)
   Genes: k141_555_43

6. R  Hydroxyacyl CoANADP oxidoreductase
   3 oxo 6Z dodedecenyl CoA + H+ + Nicotinamide adenine dinucleotide phosphate - reduced <=> 3 hydroxy 6Z dodedecenyl CoA + Nicotinamide adenine dinucleotide phosphate  (cytosol)
   Genes: k141_555_43

7. 3R  3 Hydroxyacyl CoANADP oxidoreductase, EC 1.1.1.36
   3-Oxotetradecanoyl-CoA + H+ + Nicotinamide adenine dinucleotide phosphate - reduced <=> (R)-3-hydroxytetradecanoyl-coa + Nicotinamide adenine dinucleotide phosphate  (cytosol)
   Genes: k141_555_43

8. R  Hydroxyacyl CoANADP oxidoreductase
   3 oxo 5Z tetradecenyl CoA + H+ + Nicotinamide adenine dinucleotide phosphate - reduced <=> 3 hydroxy 5Z tetradecenyl CoA + Nicotinamide adenine dinucleotide phosphate  (cytosol)
   Genes: k141_555_43

9. R  Hydroxyacyl CoANADP oxidoreductase
   3 oxo 7Z tetradecenyl CoA + H+ + Nicotinamide adenine dinucleotide phosphate - reduced <=> (R)-3-hydroxy-cis-myristol-7-eoyl-CoA + Nicotinamide adenine dinucleotide phosphate  (cytosol)
   Genes: k141_555_43

10. R  Hydroxyacyl CoANADP oxidoreductase
   3 oxo 5Z 8Z tetradec dienyl CoA + H+ + Nicotinamide adenine dinucleotide phosphate - reduced <=> 3 hydroxy 5Z 8Z tetradecedienyl CoA + Nicotinamide adenine dinucleotide phosphate  (cytosol)
   Genes: k141_555_43

11. 3R  3 Hydroxyacyl CoANADP oxidoreductase, EC 1.1.1.36
   3-Oxohexanoyl-CoA + H+ + Nicotinamide adenine dinucleotide phosphate - reduced <=> (R)-Hydroxyhexanoyl-CoA + Nicotinamide adenine dinucleotide phosphate  (cytosol)
   Genes: k141_555_43

12. 3 hydroxyacyl Coa dehydratase   3R  3 hydroxyhexanoyl CoA
   (R)-Hydroxyhexanoyl-CoA <=> H2O + Trans-Hex-2-enoyl-CoA  (cytosol)

13. 3R  3 Hydroxyacyl CoANADP oxidoreductase
   3 oxoheptanoyl CoA + H+ + Nicotinamide adenine dinucleotide phosphate - reduced <=> 3 Hydroxyheptanoyl CoA + Nicotinamide adenine dinucleotide phosphate  (cytosol)
   Genes: k141_555_43

14. 3R  3 Hydroxyacyl CoANADP oxidoreductase
   3 Oxononanoyl CoA + H+ + Nicotinamide adenine dinucleotide phosphate - reduced <=> 3 Hydroxynonanoyl CoA + Nicotinamide adenine dinucleotide phosphate  (cytosol)
   Genes: k141_555_43

15. R  Hydroxyacyl CoANADP oxidoreductase
   3 Oxophenyldecanoyl CoA + H+ + Nicotinamide adenine dinucleotide phosphate - reduced <=> 3 Hydroxyphenyldecanoyl CoA + Nicotinamide adenine dinucleotide phosphate  (cytosol)
   Genes: k141_555_43

16. R  Hydroxyacyl CoANADP oxidoreductase
   3 Oxophenylbutanoyl CoA + H+ + Nicotinamide adenine dinucleotide phosphate - reduced <=> 3 Hydroxyphenylbutanoyl CoA + Nicotinamide adenine dinucleotide phosphate  (cytosol)
   Genes: k141_555_43

17. R  Hydroxyacyl CoANADP oxidoreductase
   3 Oxophenylpentanoyl CoA + H+ + Nicotinamide adenine dinucleotide phosphate - reduced <=> 3 Hydroxyphenylpentanoyl CoA + Nicotinamide adenine dinucleotide phosphate  (cytosol)
   Genes: k141_555_43

18. R  Hydroxyacyl CoANADP oxidoreductase
   3 Oxophenylhexanoyl CoA + H+ + Nicotinamide adenine dinucleotide phosphate - reduced <=> 3 Hydroxyphenylhexanoyl CoA + Nicotinamide adenine dinucleotide phosphate  (cytosol)
   Genes: k141_555_43

19. R  Hydroxyacyl CoANADP oxidoreductase
   3 Oxophenylheptanoyl CoA + H+ + Nicotinamide adenine dinucleotide phosphate - reduced <=> 3 Hydroxyphenylheptanoyl CoA + Nicotinamide adenine dinucleotide phosphate  (cytosol)
   Genes: k141_555_43

20. R  Hydroxyacyl CoANADP oxidoreductase
   3 Oxophenyloctanoyl CoA + H+ + Nicotinamide adenine dinucleotide phosphate - reduced <=> 3 Hydroxyphenyloctanoyl CoA + Nicotinamide adenine dinucleotide phosphate  (cytosol)
   Genes: k141_555_43

21. R  Hydroxyacyl CoANADP oxidoreductase
   3 Oxophenylnonanoyl CoA + H+ + Nicotinamide adenine dinucleotide phosphate - reduced <=> 3 Hydroxyphenylnonanoyl CoA + Nicotinamide adenine dinucleotide phosphate  (cytosol)
   Genes: k141_555_43

22. R  Hydroxyacyl CoANADP oxidoreductase
   3 Oxo 6 acetylthiohexanoyl CoA + H+ + Nicotinamide adenine dinucleotide phosphate - reduced <=> 3 Hydroxy 6 acetylthiohexanoyl CoA + Nicotinamide adenine dinucleotide phosphate  (cytosol)
   Genes: k141_555_43

Subsystem: PHAs Metabolism